One subsystem of Roseibacterium-elongatum (paromita98/RECONSTRUCTION-OF-GENOME-SCALE-METABOLIC-MODEL), a genome-scale metabolic model of Roseicyclus elongatus: 6 reactions and 3 genes.

1. 4-Coumarate:CoA ligase (AMP-forming), EC 6.2.1.12
   ATP + CoA + 4-Coumarate → PPi + H+ + AMP + 4-Coumaroyl-CoA  (cytosol)

2. Caffeate:CoA ligase (AMP-forming), EC 6.2.1.12
   ATP + CoA + Caffeate → PPi + H+ + AMP + Caffeoyl-CoA  (cytosol)

3. Ferulate:CoA ligase (AMP-forming), EC 6.2.1.34
   ATP + CoA + Ferulate → PPi + H+ + AMP + Feruloyl-CoA  (cytosol)
   Genes: NZ_CP004372_1_176562_175000 or NZ_CP004372_1_564909_566279 or NZ_CP004372_1_686528_685026

4. Sinapate:CoA ligase (AMP-forming), EC 6.2.1.12
   ATP + CoA + Sinapate → PPi + H+ + AMP + Sinapoyl-CoA  (cytosol)

5. trans-Cinnamate:CoA ligase (AMP-forming), EC 6.2.1.12
   ATP + CoA + (E)-Cinnamate → PPi + H+ + AMP + Cinnamoyl-CoA  (cytosol)

6. 4-coumarate:CoA ligase (AMP-forming), EC 6.2.1.12
   ATP + CoA + 5-Hydroxyferulate → PPi + AMP + 5-Hydroxyferuloyl-CoA  (cytosol)

Genes: NZ_CP004372_1_176562_175000, NZ_CP004372_1_564909_566279, NZ_CP004372_1_686528_685026

Subsystem: xanthohumol biosynthesis